One subsystem of AGORA2 Bacteroides nordii CL02T12C05, a genome-scale metabolic model of Bacteroides nordii CL02T12C05, version 2.01: 3 reactions and 8 genes.

reaction | equation | compartment | EC | gene rule | PMID
Superoxide Dismutase | 2 H+ + 2 superoxide => Hydrogen peroxide + O2 | cytosol | 1.15.1.1 | g.28918.CDS.2601 | -
hydrogen peroxide reductase (thioredoxin) | Hydrogen peroxide + Reduced thioredoxin => 2 H2O + Oxidized thioredoxin | cytosol | 1.11.1.7 | g.28918.CDS.3023 or g.28918.CDS.3926 or g.28918.CDS.1660 or g.28918.CDS.1375 or g.28918.CDS.1500 or g.28918.CDS.1757 | -
Hydrogen-Peroxide:Hydrogen-Peroxide Oxidoreductase Ec:1.11.1.6 | 2 Hydrogen peroxide => 2 H2O + O2 | cytosol | 1.11.1.6 | g.28918.CDS.1190 or g.28918.CDS.1190 | -

Genes: g.28918.CDS.2601, g.28918.CDS.3023, g.28918.CDS.3926, g.28918.CDS.1660, g.28918.CDS.1375, g.28918.CDS.1500, g.28918.CDS.1757, g.28918.CDS.1190

Subsystem: ROS detoxification